TRUNC_070 (petemeng/metagenomics-best-practices): MUC-GLYCAN DEG
Organism: an organism or community that the file does not name
8 reactions and 1 gene.

- H2O + Chitobiose => 2 N-Acetyl-D-glucosamine in the cytosol. chitobiose N-acetylglucosaminohydrolase (EC 3.2.1.52), encoded by TRUNC_070__k141_22112_47.
- H2O + GA2 => N-Acetyl-D-chondrosamine + LacCer in the cytosol. beta-D-Galactosyl-1,4-beta-D-glucosylceramide N-acetylhexosaminohydrolase (EC 3.2.1.52), encoded by TRUNC_070__k141_22112_47.
- H2O + Globoside => N-Acetyl-D-chondrosamine + Trihexosylceramide in the cytosol. Trihexosylceramide N-acetylhexosaminohydrolase (EC 3.2.1.52), encoded by TRUNC_070__k141_22112_47.
- H2O + GM2 => N-Acetyl-D-chondrosamine + GM3 in the cytosol. N-Acetyl-D-galactosaminyl-(N-acetylneuraminyl)-D-galactosyl-D- glucosylceramide N-acetylhexosaminohydrolase (EC 3.2.1.52), encoded by TRUNC_070__k141_22112_47.
- H2O + Chitobiose => 2 N-Acetyl-beta-D-glucosamine in the cytosol. chitobiose N-acetylglucosaminohydrolase (EC 3.2.1.52), encoded by TRUNC_070__k141_22112_47.
- H2O + GA2 => LacCer + N-Acetyl-beta-D-galactosamine in the cytosol. beta-D-Galactosyl-1,4-beta-D-glucosylceramide N-acetylhexosaminohydrolase (EC 3.2.1.52), encoded by TRUNC_070__k141_22112_47.
- H2O + Globoside => Trihexosylceramide + N-Acetyl-beta-D-galactosamine in the cytosol. Trihexosylceramide N-acetylhexosaminohydrolase (EC 3.2.1.52), encoded by TRUNC_070__k141_22112_47.
- H2O + GM2 => GM3 + N-Acetyl-beta-D-galactosamine in the cytosol. N-Acetyl-D-galactosaminyl-(N-acetylneuraminyl)-D-galactosyl-D- glucosylceramide N-acetylhexosaminohydrolase (EC 3.2.1.52), encoded by TRUNC_070__k141_22112_47.